Streptomycin biosynthesis in Lactiplantibacillus plantarum
Subsystem of Lactobacillus plantarum strain RI-266 (Tjmoutinho/Lactobacillus), a genome-scale metabolic model of Lactiplantibacillus plantarum. It holds 7 reactions and 10 genes.
The model file names no subsystems; reactions are grouped by the subsystem or pathway that their identifiers have in BiGG, VMH, KEGG or MetaCyc, so a group may be only a fragment of its pathway.

- Glucose-1-phosphate + TTP ⇌ PPi + dTDPglucose in the cytosol. dTTP:alpha-D-glucose-1-phosphate thymidylyltransferase (EC 2.7.7.24), encoded by 1590_._371_._peg_._1680.
- dTDPglucose → H2O + dTDP-4-oxo-6-deoxy-D-glucose in the cytosol. dTDPglucose 4,6-hydro-lyase (EC 4.2.1.46), encoded by 1590_._371_._peg_._1678 or 1590_._371_._peg_._1687 or 1590_._371_._peg_._1691.
- dTDP-4-oxo-6-deoxy-D-glucose ⇌ dTDP-4-oxo-L-rhamnose in the cytosol. dTDP-4-dehydro-6-deoxy-D-glucose 3,5-epimerase (EC 5.1.3.13), encoded by 1590_._371_._peg_._1679.
- NADP + dTDP-rhamnose ⇌ NADPH + H+ + dTDP-4-oxo-L-rhamnose in the cytosol. dTDP-6-deoxy-L-mannose:NADP+ 4-oxidoreductase (EC 1.1.1.133), encoded by 1590_._371_._peg_._1677 or 1590_._371_._peg_._1677.
- H2O + Inositol 3-phosphate → Phosphate + L-Inositol in the cytosol. 1D-myo-Inositol 3-phosphate phosphohydrolase (EC 3.1.3.25), encoded by 1590_._371_._peg_._472.
- ATP + Streptomycin ⇌ ADP + Streptomycin 6-phosphate in the cytosol. ATP:streptomycin 6-phosphotransferase (EC 2.7.1.72), encoded by 1590_._371_._peg_._1362 or 1590_._371_._peg_._2983.
- ATP + D-Glucose ⇌ ADP + H+ + D-glucose-6-phosphate in the cytosol. ATP:D-glucose 6-phosphotransferase (EC 2.7.1.1, 2.7.1.2), encoded by 1590_._371_._peg_._2593.

Genes: 1590_._371_._peg_._1679, 1590_._371_._peg_._1678, 1590_._371_._peg_._1687, 1590_._371_._peg_._1691, 1590_._371_._peg_._1680, 1590_._371_._peg_._472, 1590_._371_._peg_._1362, 1590_._371_._peg_._2983, 1590_._371_._peg_._2593, 1590_._371_._peg_._1677